# Biosynthesis of cofactors - Sphingomonas sp. CL5.1 (part 2 of 2)
KEGG pathway spcl01240
Organism: Sphingomonas sp. CL5.1 (Prokaryotes > Bacteria > Alphaproteobacteria > Sphingomonas)
Genes are placed on KEGG's reference pathway by orthology. The organism may not use every step.

Tetrahydrofolate biosynthesis, mediated by ribA and trpF, GTP => THF (module M00840, partly present):
(3) Dihydroneopterin phosphate => 7,8-Dihydroneopterin. Reaction R04621. No gene is listed for this step.
(4) 7,8-Dihydroneopterin => 6-(Hydroxymethyl)-7,8-dihydropterin. 7,8-Dihydroneopterin <=> Glycolaldehyde + 6-(Hydroxymethyl)-7,8-dihydropterin (R03504, EC 4.1.2.25). Catalysed by 7,8-dihydroneopterin aldolase/epimerase/oxygenase: F9288_15295, F9288_20040.
(5) 6-(Hydroxymethyl)-7,8-dihydropterin => 6-Hydroxymethyl-7,8-dihydropterin diphosphate. ATP + 6-(Hydroxymethyl)-7,8-dihydropterin <=> AMP + 6-Hydroxymethyl-7,8-dihydropterin diphosphate (R03503, EC 2.7.6.3). Catalysed by 2-amino-4-hydroxy-6-hydroxymethyldihydropteridine diphosphokinase: folK (F9288_20245).
(6) From the product of step 4: 6-(Hydroxymethyl)-7,8-dihydropterin => Dihydropteroate. 6-(Hydroxymethyl)-7,8-dihydropterin + 4-Aminobenzoate <=> Dihydropteroate + H2O (R03066, EC 2.5.1.15). Catalysed by dihydropteroate synthase: folP (F9288_04120).
(7) From the product of step 5: 6-Hydroxymethyl-7,8-dihydropterin diphosphate => Dihydropteroate. 6-Hydroxymethyl-7,8-dihydropterin diphosphate + 4-Aminobenzoate <=> Diphosphate + Dihydropteroate (R03067, EC 2.5.1.15). Catalysed by dihydropteroate synthase: folP.
(8) Dihydropteroate => Dihydrofolate. ATP + Dihydropteroate + L-Glutamate <=> ADP + Orthophosphate + Dihydrofolate (R02237, EC 6.3.2.12, 6.3.2.17). Catalysed by dihydrofolate synthase / folylpolyglutamate synthase: F9288_14925.
(9) Dihydrofolate <=> Tetrahydrofolate. Tetrahydrofolate + NAD+ <=> Dihydrofolate + NADH + H+ (R00936, EC 1.5.1.3). Catalysed by dihydrofolate reductase: F9288_19520. Alternatively: Tetrahydrofolate + NADP+ <=> Dihydrofolate + NADPH + H+ (R00939, EC 1.5.1.3). Catalysed by dihydrofolate reductase: F9288_19520.

Heme biosynthesis, bacteria, glutamyl-tRNA => coproporphyrin III => heme (module M00926, partly present):
(1) L-Glutamyl-tRNA(Glu) => (S)-4-Amino-5-oxopentanoate. Reaction R04109. No gene is listed for this step.
(2) (S)-4-Amino-5-oxopentanoate => 5-Aminolevulinate. Reaction R02272 (F9288_09680), as in step 3 of module M00121.
(3) 5-Aminolevulinate => Porphobilinogen. Reaction R00036 (hemB), as in step 2 of module M00868.
(4) Porphobilinogen => Hydroxymethylbilane. Reaction R00084 (hemC), as in step 3 of module M00868.
(5) Hydroxymethylbilane => Uroporphyrinogen III. Reaction R03165 (F9288_05575), as in step 4 of module M00868.
(6) Uroporphyrinogen III => Coproporphyrinogen III. Reaction R03197 (F9288_05210), as in step 5 of module M00868.
(7) Coproporphyrinogen III => Coproporphyrin III. Coproporphyrinogen III + 3 Oxygen <=> Coproporphyrin III + 3 Hydrogen peroxide (R04178, EC 1.3.3.15). Catalysed by protoporphyrinogen/coproporphyrinogen III oxidase: F9288_13495.
(8) Coproporphyrin III => Fe-coproporphyrin III. Fe-coproporphyrin III + 2 H+ <=> Coproporphyrin III + Fe2+ (R11329, EC 4.99.1.9). Catalysed by protoporphyrin/coproporphyrin ferrochelatase: F9288_02980.
(9) Fe-coproporphyrin III => Heme. Reaction R11522. No gene is listed for this step.

De novo pyrimidine biosynthesis, glutamine (+ PRPP) => UMP (module M00051, partly present):
(1) L-Glutamine => Carbamoyl phosphate. 2 ATP + L-Glutamine + HCO3- + H2O <=> 2 ADP + Orthophosphate + L-Glutamate + Carbamoyl phosphate (R00575, EC 6.3.5.5). Catalysed by carbamoyl-phosphate synthase large subunit: carB (F9288_14720); carbamoyl-phosphate synthase small subunit: carA (F9288_14715).
(2) Carbamoyl phosphate => N-Carbamoyl-L-aspartate. Carbamoyl phosphate + L-Aspartate <=> Orthophosphate + N-Carbamoyl-L-aspartate (R01397, EC 2.1.3.2). Catalysed by aspartate carbamoyltransferase catalytic subunit: F9288_11100.
(3) N-Carbamoyl-L-aspartate => (S)-Dihydroorotate. (S)-Dihydroorotate + H2O <=> N-Carbamoyl-L-aspartate (R01993, EC 3.5.2.3). Catalysed by dihydroorotase: F9288_03020, F9288_11095.
(4) (S)-Dihydroorotate => Orotate. (S)-Dihydroorotate + Quinone <=> Orotate + Hydroquinone (R01868, EC 1.3.5.2). Catalysed by dihydroorotate dehydrogenase: F9288_21185.
(5) Orotate + 5-Phospho-alpha-D-ribose 1-diphosphate => Orotidine 5'-phosphate. Orotidine 5'-phosphate + Diphosphate <=> Orotate + 5-Phospho-alpha-D-ribose 1-diphosphate (R01870, EC 2.4.2.10). Catalysed by orotate phosphoribosyltransferase: F9288_03220.
(6) Orotidine 5'-phosphate => UMP. Orotidine 5'-phosphate <=> UMP + CO2 (R00965, EC 4.1.1.23). Catalysed by orotidine-5'-phosphate decarboxylase: pyrF (F9288_14950).

Thiamine biosynthesis, prokaryotes, AIR (+ DXP/tyrosine) => TMP/TPP (module M00127, partly present):
(1) Sulfur-carrier protein => Adenylyl-[sulfur-carrier protein]. Reaction R07459. No gene is listed for this step.
(2) Adenylyl-[sulfur-carrier protein] => Thiocarboxy-[sulfur-carrier protein]. Reaction R07461. No gene is listed for this step.
(3) New starting compound: L-Tyrosine => Iminoglycine. Reaction R10246. No gene is listed for this step.
(4) 1-Deoxy-D-xylulose 5-phosphate + Iminoglycine + Thiocarboxy-[sulfur-carrier protein] => 2-[(2R,5Z)-2-Carboxy-4-methylthiazol-5(2H)-ylidene]ethyl phosphate. 1-Deoxy-D-xylulose 5-phosphate + Iminoglycine + Thiocarboxy-[sulfur-carrier protein] <=> 2-[(2R,5Z)-2-Carboxy-4-methylthiazol-5(2H)-ylidene]ethyl phosphate + Sulfur-carrier protein + 2 H2O (R10247, EC 2.8.1.10). Catalysed by thiazole synthase: thiS (F9288_01945).
(5) 2-[(2R,5Z)-2-Carboxy-4-methylthiazol-5(2H)-ylidene]ethyl phosphate => 2-(2-Carboxy-4-methylthiazol-5-yl)ethyl phosphate. Reaction R09977. No gene is listed for this step.
(6) New starting compound: Aminoimidazole ribotide => 4-Amino-2-methyl-5-(phosphooxymethyl)pyrimidine. Aminoimidazole ribotide + S-Adenosyl-L-methionine <=> 4-Amino-2-methyl-5-(phosphooxymethyl)pyrimidine + 5'-Deoxyadenosine + L-Methionine + Formate + CO (R03472, EC 4.1.99.17). Catalysed by phosphomethylpyrimidine synthase: thiC (F9288_03320).
(7) 4-Amino-2-methyl-5-(phosphooxymethyl)pyrimidine => 4-Amino-5-hydroxymethyl-2-methylpyrimidine diphosphate. ATP + 4-Amino-2-methyl-5-(phosphooxymethyl)pyrimidine <=> ADP + 4-Amino-5-hydroxymethyl-2-methylpyrimidine diphosphate (R04509, EC 2.7.4.7). Catalysed by hydroxymethylpyrimidine/phosphomethylpyrimidine kinase: thiD (F9288_04135).
(8) 4-Amino-5-hydroxymethyl-2-methylpyrimidine diphosphate + 2-(2-Carboxy-4-methylthiazol-5-yl)ethyl phosphate => Thiamin monophosphate. 4-Amino-5-hydroxymethyl-2-methylpyrimidine diphosphate + 2-(2-Carboxy-4-methylthiazol-5-yl)ethyl phosphate <=> Thiamin monophosphate + Diphosphate + CO2 (R10712, EC 2.5.1.3). Catalysed by thiamine-phosphate pyrophosphorylase: F9288_05165, F9288_14415.
(9) Thiamin monophosphate => Thiamin diphosphate. ATP + Thiamin monophosphate <=> ADP + Thiamin diphosphate (R00617, EC 2.7.4.16). Catalysed by thiamine-monophosphate kinase: thiL (F9288_05650).

Pyridoxal phosphate biosynthesis, erythrose-4P => pyridoxal-P (module M00124, partly present):
(1) D-Erythrose 4-phosphate <=> 4-Phospho-D-erythronate. Reaction R01825. No gene is listed for this step.
(2) 4-Phospho-D-erythronate <=> 2-Oxo-3-hydroxy-4-phosphobutanoate. Reaction R04210. No gene is listed for this step.
(3) 2-Oxo-3-hydroxy-4-phosphobutanoate <=> O-Phospho-4-hydroxy-L-threonine. O-Phospho-4-hydroxy-L-threonine + 2-Oxoglutarate <=> 2-Oxo-3-hydroxy-4-phosphobutanoate + L-Glutamate (R05085, EC 2.6.1.52). Catalysed by phosphoserine aminotransferase: F9288_20670.
(4) O-Phospho-4-hydroxy-L-threonine => 2-Amino-3-oxo-4-phosphonooxybutyrate. O-Phospho-4-hydroxy-L-threonine + NAD+ <=> 2-Amino-3-oxo-4-phosphonooxybutyrate + NADH + H+ (R05681, EC 1.1.1.262). Catalysed by 4-hydroxythreonine-4-phosphate dehydrogenase: pdxA (F9288_16035).
(5) 2-Amino-3-oxo-4-phosphonooxybutyrate => 3-Amino-2-oxopropyl phosphate. 2-Amino-3-oxo-4-phosphonooxybutyrate <=> 3-Amino-2-oxopropyl phosphate + CO2 (R07406, EC 1.1.1.262). Catalysed by 4-hydroxythreonine-4-phosphate dehydrogenase: pdxA.
(6) 3-Amino-2-oxopropyl phosphate => Pyridoxine phosphate. 3-Amino-2-oxopropyl phosphate + 1-Deoxy-D-xylulose 5-phosphate <=> Pyridoxine phosphate + Orthophosphate + 2 H2O (R05838, EC 2.6.99.2). Catalysed by pyridoxine 5-phosphate synthase: F9288_03225.
(7) Pyridoxine phosphate => Pyridoxal phosphate. Pyridoxine phosphate + Oxygen <=> Hydrogen peroxide + Pyridoxal phosphate (R00278, EC 1.4.3.5). Catalysed by pyridoxamine 5'-phosphate oxidase: pdxH (F9288_00170).

NAD biosynthesis, tryptophan => quinolinate => NAD (module M00912, partly present):
(1) L-Tryptophan => L-Formylkynurenine. Reaction R00678. No gene is listed for this step.
(2) L-Formylkynurenine => L-Kynurenine. Reaction R01959. No gene is listed for this step.
(3) L-Kynurenine => 3-Hydroxy-L-kynurenine. Reaction R01960. No gene is listed for this step.
(4) 3-Hydroxy-L-kynurenine => 3-Hydroxyanthranilate. 3-Hydroxy-L-kynurenine + H2O <=> 3-Hydroxyanthranilate + L-Alanine (R02668, EC 3.7.1.3). Catalysed by kynureninase: F9288_13545, kynU (F9288_18490).
(5) 3-Hydroxyanthranilate => 2-Amino-3-carboxymuconate semialdehyde. 3-Hydroxyanthranilate + Oxygen <=> 2-Amino-3-carboxymuconate semialdehyde (R02665, EC 1.13.11.6). Catalysed by 3-hydroxyanthranilate 3,4-dioxygenase: F9288_18395.
(6) 2-Amino-3-carboxymuconate semialdehyde => Quinolinate. Quinolinate + H2O <=> 2-Amino-3-carboxymuconate semialdehyde (R04293). Non-enzymatic.
(7) Quinolinate => Nicotinate D-ribonucleotide. Reaction R03348 (nadC), as in step 3 of module M00115.
(8) Nicotinate D-ribonucleotide => Deamino-NAD+. Reaction R03005 (F9288_17720), as in step 4 of module M00115.
(9) Deamino-NAD+ => NAD+. Reaction R00257 (F9288_20445), as in step 5 of module M00115.

Pantothenate biosynthesis, valine/L-aspartate => pantothenate (module M00119, partly present):
(1) L-Valine <=> 3-Methyl-2-oxobutanoic acid. L-Valine + 2-Oxoglutarate <=> 3-Methyl-2-oxobutanoic acid + L-Glutamate (R01214, EC 2.6.1.42). Catalysed by branched-chain amino acid aminotransferase: F9288_10760.
(2) 3-Methyl-2-oxobutanoic acid => 2-Dehydropantoate. 5,10-Methylenetetrahydrofolate + 3-Methyl-2-oxobutanoic acid + H2O <=> Tetrahydrofolate + 2-Dehydropantoate (R01226, EC 2.1.2.11). Catalysed by 3-methyl-2-oxobutanoate hydroxymethyltransferase: panB (F9288_02060).
(3) 2-Dehydropantoate => (R)-Pantoate. (R)-Pantoate + NADP+ <=> 2-Dehydropantoate + NADPH + H+ (R02472, EC 1.1.1.169). Catalysed by 2-dehydropantoate 2-reductase: F9288_07865.
(4) New starting compound: L-Aspartate => beta-Alanine. Reaction R00489. No gene is listed for this step.
(5) (R)-Pantoate + beta-Alanine => Pantothenate. ATP + (R)-Pantoate + beta-Alanine <=> AMP + Diphosphate + Pantothenate (R02473, EC 6.3.2.1). Catalysed by pantoate--beta-alanine ligase: F9288_18150.

F420 biosynthesis, archaea (module M00378, partly present):
(1) 5-Amino-6-(1-D-ribitylamino)uracil => 5-Amino-5-(4-hydroxybenzyl)-6-(D-ribitylimino)-5,6-dihydrouracil. Reaction R12161. No gene is listed for this step.
(2) 5-Amino-5-(4-hydroxybenzyl)-6-(D-ribitylimino)-5,6-dihydrouracil => 7,8-Didemethyl-8-hydroxy-5-deazariboflavin. Reaction R12162. No gene is listed for this step.
(3) New starting compound: (2S)-2-Phospholactate => (2S)-Lactyl-2-diphospho-5'-guanosine. (2S)-2-Phospholactate + GTP <=> (2S)-Lactyl-2-diphospho-5'-guanosine + Diphosphate (R09397, EC 2.7.7.68). Catalysed by 2-phospho-L-lactate/phosphoenolpyruvate guanylyltransferase: cofC (F9288_03730).
(4) (2S)-Lactyl-2-diphospho-5'-guanosine + 7,8-Didemethyl-8-hydroxy-5-deazariboflavin => Coenzyme F420-0. 7,8-Didemethyl-8-hydroxy-5-deazariboflavin + (2S)-Lactyl-2-diphospho-5'-guanosine <=> Coenzyme F420-0 + GMP (R09398, EC 2.7.8.28). Catalysed by LPPG:FO 2-phospho-L-lactate transferase: F9288_03725.
(5) Coenzyme F420-0 => Coenzyme F420-1. Coenzyme F420-0 + GTP + L-Glutamate <=> Coenzyme F420-1 + GDP + Orthophosphate (R09399, EC 6.3.2.31). Catalysed by coenzyme F420-0:L-glutamate ligase / coenzyme F420-1:gamma-L-glutamate ligase: cofE (F9288_03720).
(6) Coenzyme F420-1 => Coenzyme F420. Coenzyme F420-1 + GTP + L-Glutamate <=> Coenzyme F420 + GDP + Orthophosphate (R09400, EC 6.3.2.34). Catalysed by coenzyme F420-0:L-glutamate ligase / coenzyme F420-1:gamma-L-glutamate ligase: cofE.

C1-unit interconversion, prokaryotes (module M00140, partly present):
(1) Tetrahydrofolate => 5,10-Methylenetetrahydrofolate. 5,10-Methylenetetrahydrofolate + Glycine + H2O <=> Tetrahydrofolate + L-Serine (R00945, EC 2.1.2.1). Catalysed by glycine hydroxymethyltransferase: F9288_05780.
(2) 5,10-Methylenetetrahydrofolate <=> 5,10-Methenyltetrahydrofolate. 5,10-Methylenetetrahydrofolate + NADP+ <=> 5,10-Methenyltetrahydrofolate + NADPH (R01220, EC 1.5.1.5). Catalysed by methylenetetrahydrofolate dehydrogenase (NADP+) / methenyltetrahydrofolate cyclohydrolase: folD (F9288_02740).
(3) 5,10-Methenyltetrahydrofolate <=> 10-Formyltetrahydrofolate. 5,10-Methenyltetrahydrofolate + H2O <=> 10-Formyltetrahydrofolate + H+ (R01655, EC 3.5.4.9). Catalysed by methylenetetrahydrofolate dehydrogenase (NADP+) / methenyltetrahydrofolate cyclohydrolase: folD.
(4) 10-Formyltetrahydrofolate => Tetrahydrofolate. Reaction R00943. No gene is listed for this step.

Further reactions:
  1,4-Dihydroxy-2-naphthoyl-CoA => 1,4-Dihydroxy-2-naphthoate. 1,4-Dihydroxy-2-naphthoyl-CoA + H2O <=> 1,4-Dihydroxy-2-naphthoate + CoA (R07262, EC 3.1.2.28). Catalysed by 1,4-dihydroxy-2-naphthoyl-CoA hydrolase: F9288_08740.
  Hydrogenobyrinate a,c diamide => Cob(II)yrinate a,c diamide. Hydrogenobyrinate a,c diamide + Cobalt ion + ATP + H2O <=> Cob(II)yrinate a,c diamide + Orthophosphate + ADP + H+ (R05227, EC 6.6.1.2). Catalysed by cobaltochelatase CobN: F9288_17320; cobaltochelatase CobS: cobS (F9288_03445); cobaltochelatase CobT: cobT (F9288_03440).
  Demethylmenaquinol => Menaquinol. Demethylmenaquinol + S-Adenosyl-L-methionine <=> Menaquinol + S-Adenosyl-L-homocysteine (R09736, EC 2.1.1.163). Catalysed by demethylmenaquinone methyltransferase / 2-methoxy-6-polyprenyl-1,4-benzoquinol methylase: F9288_10195.
  Cob(II)yrinate a,c diamide => Adenosyl cobyrinate a,c diamide. 2 ATP + 2 Cob(II)yrinate a,c diamide + [Reduced NADPH---hemoprotein reductase] <=> 2 Triphosphate + 2 Adenosyl cobyrinate a,c diamide + [Oxidized NADPH---hemoprotein reductase] (R12184, EC 2.5.1.17). Catalysed by cob(I)alamin adenosyltransferase: F9288_03800.
  D-Fructose 6-phosphate => D-Mannose 6-phosphate. D-Mannose 6-phosphate <=> D-Fructose 6-phosphate (R00772, EC 5.3.1.8). Catalysed by mannose-6-phosphate isomerase: F9288_02000.
  D-Glucose 1-phosphate => UDP-glucose. UTP + D-Glucose 1-phosphate <=> Diphosphate + UDP-glucose (R00289, EC 2.7.7.9). Catalysed by UTP--glucose-1-phosphate uridylyltransferase: galU (F9288_10150).
  UDP-glucose => UDP-glucuronate. UDP-glucose + H2O + 2 NAD+ <=> UDP-glucuronate + 2 NADH + 2 H+ (R00286, EC 1.1.1.22). Catalysed by UDPglucose 6-dehydrogenase: F9288_03035.
  L-Gulonate => L-Gulono-1,4-lactone. L-Gulono-1,4-lactone + H2O <=> L-Gulonate (R02933, EC 3.1.1.17). Catalysed by gluconolactonase: F9288_07475.
  3-Aminopropanal => beta-Alanine. 3-Aminopropanal + NAD+ + H2O <=> beta-Alanine + NADH + H+ (R00904, EC 1.2.1.3). Catalysed by aldehyde dehydrogenase (NAD+): F9288_01115, F9288_03655, F9288_07655, F9288_08010, F9288_11775, F9288_11870, F9288_12140, F9288_13805, F9288_13910.
  8-Amino-7-(carboxyamino)nonanoate => Dethiobiotin. 8-Amino-7-(carboxyamino)nonanoate + ATP <=> Dethiobiotin + ADP + Orthophosphate (R12934, EC 6.3.3.3). Catalysed by dethiobiotin synthetase: bioD.
  Chorismate => 4-Amino-4-deoxychorismate. Chorismate + L-Glutamine <=> 4-Amino-4-deoxychorismate + L-Glutamate (R01716, EC 2.6.1.85). Catalysed by para-aminobenzoate synthetase / 4-amino-4-deoxychorismate lyase: pabB (F9288_03975).
  4-Amino-4-deoxychorismate => 4-Aminobenzoate. 4-Amino-4-deoxychorismate <=> 4-Aminobenzoate + Pyruvate (R05553, EC 4.1.3.38). Catalysed by para-aminobenzoate synthetase / 4-amino-4-deoxychorismate lyase: pabB.
  Phylloquinone => Phylloquinol. Phylloquinone + NADH + H+ <=> Phylloquinol + NAD+ (R03816, EC 1.6.5.2). Catalysed by NAD(P)H dehydrogenase (quinone): F9288_18280; NAD(P)H dehydrogenase (quinone): wrbA (F9288_02560).
  Heme => Heme O. Heme + H2O + trans,trans-Farnesyl diphosphate <=> Heme O + Diphosphate (R07411, EC 2.5.1.141). Catalysed by heme o synthase: F9288_03795.
  Heme O => Heme A. Heme O + H2O + 2 Acceptor <=> Heme A + 2 Reduced acceptor (R07412, EC 1.17.99.9). Catalysed by heme a synthase: F9288_10705.
  GTP => 7,8-Dihydroneopterin 3'-triphosphate. GTP + H2O <=> 7,8-Dihydroneopterin 3'-triphosphate + Formate (R00424, EC 3.5.4.16). Catalysed by GTP cyclohydrolase IA: folE (F9288_15285).
  4-Methyl-5-(2-phosphooxyethyl)thiazole + 4-Amino-5-hydroxymethyl-2-methylpyrimidine diphosphate => Thiamin monophosphate. 4-Amino-5-hydroxymethyl-2-methylpyrimidine diphosphate + 4-Methyl-5-(2-phosphooxyethyl)thiazole <=> Diphosphate + Thiamin monophosphate (R03223, EC 2.5.1.3). Catalysed by thiamine-phosphate pyrophosphorylase: F9288_05165, F9288_14415.
  Menaquinone => Menaquinol. Menaquinone + H+ + NADH <=> Menaquinol + NAD+ (R02964, EC 1.6.5.2). Catalysed by NAD(P)H dehydrogenase (quinone): F9288_18280; NAD(P)H dehydrogenase (quinone): wrbA.
  NAD+ => NADP+. ATP + NAD+ <=> ADP + NADP+ (R00104, EC 2.7.1.23). Catalysed by NAD+ kinase: F9288_14645.
  Dihydrofolate <=> Folate. Dihydrofolate + NAD+ <=> Folate + NADH + H+ (R02235, EC 1.5.1.3). Catalysed by dihydrofolate reductase: F9288_19520.
  Folate => Tetrahydrofolate. Tetrahydrofolate + 2 NAD+ <=> Folate + 2 NADH + 2 H+ (R00937, EC 1.5.1.3). Catalysed by dihydrofolate reductase: F9288_19520.
  Tetrahydrofolate <=> THF-L-glutamate. ATP + Tetrahydrofolate + L-Glutamate <=> ADP + Orthophosphate + THF-L-glutamate (R00942, EC 6.3.2.17). Catalysed by dihydrofolate synthase / folylpolyglutamate synthase: F9288_14925.
  Folate => Tetrahydrofolate. Tetrahydrofolate + 2 NADP+ <=> Folate + 2 NADPH + 2 H+ (R00940, EC 1.5.1.3). Catalysed by dihydrofolate reductase: F9288_19520.
  Dihydrofolate <=> Folate. Dihydrofolate + NADP+ <=> Folate + NADPH + H+ (R02236, EC 1.5.1.3). Catalysed by dihydrofolate reductase: F9288_19520.
  UDP-glucuronate <=> UDP-D-galacturonate (R01385, EC 5.1.3.6). Catalysed by UDP-glucuronate 4-epimerase: F9288_10155.
  4-Amino-5-hydroxymethyl-2-methylpyrimidine => 4-Amino-2-methyl-5-(phosphooxymethyl)pyrimidine. ATP + 4-Amino-5-hydroxymethyl-2-methylpyrimidine <=> ADP + 4-Amino-2-methyl-5-(phosphooxymethyl)pyrimidine (R03471, EC 2.7.1.49). Catalysed by hydroxymethylpyrimidine/phosphomethylpyrimidine kinase: thiD.
  Enzyme N6-(dihydrolipoyl)lysine <=> Enzyme N6-(lipoyl)lysine. Enzyme N6-(dihydrolipoyl)lysine + NAD+ <=> Enzyme N6-(lipoyl)lysine + NADH + H+ (R07618, EC 1.8.1.4). Catalysed by dihydrolipoyl dehydrogenase: lpdA (F9288_02510), lpdA (F9288_17970).
  L-Methionine => S-Adenosyl-L-methionine. Orthophosphate + Diphosphate + S-Adenosyl-L-methionine <=> ATP + L-Methionine + H2O (R00177, EC 2.5.1.6). Catalysed by S-adenosylmethionine synthetase: F9288_15815.
  Cob(I)alamin => Cobamide coenzyme. ATP + Cob(I)alamin <=> Triphosphate + Cobamide coenzyme (R01492, EC 2.5.1.17). Catalysed by cob(I)alamin adenosyltransferase: F9288_03800.
  3-(4-Hydroxyphenyl)pyruvate => Homogentisate. 3-(4-Hydroxyphenyl)pyruvate + Oxygen <=> Homogentisate + CO2 (R02521, EC 1.13.11.27). Catalysed by 4-hydroxyphenylpyruvate dioxygenase: hppD (F9288_19875).
  L-Cysteine => [Enzyme]-S-sulfanylcysteine. [Enzyme]-cysteine + L-Cysteine <=> [Enzyme]-S-sulfanylcysteine + L-Alanine (R07460, EC 2.8.1.7). Catalysed by cysteine desulfurase: F9288_15480, F9288_15485, F9288_21425.
  7,8-Dihydrobiopterin => Tetrahydrobiopterin. Tetrahydrobiopterin + NADP+ <=> 7,8-Dihydrobiopterin + NADPH + H+ (R11765, EC 1.5.1.3). Catalysed by dihydrofolate reductase: F9288_19520.
  THF-polyglutamate <=> THF-polyglutamate. ATP + THF-polyglutamate(n) + L-Glutamate <=> ADP + Orthophosphate + THF-polyglutamate(n+1) (R04241, EC 6.3.2.17). Catalysed by dihydrofolate synthase / folylpolyglutamate synthase: F9288_14925.

Modules complete in this genome:
  Adenine ribonucleotide biosynthesis, IMP => ADP,ATP (M00049)
  Pyrimidine ribonucleotide biosynthesis, UMP => UDP/UTP,CDP/CTP (M00052)
  NAD biosynthesis, aspartate => quinolinate => NAD (M00115)
  Glutathione biosynthesis, glutamate => glutathione (M00118)
  Coenzyme A biosynthesis, pantothenate => CoA (M00120)
  Biotin biosynthesis, pimeloyl-ACP/CoA => biotin (M00123)
  Heme biosynthesis, animals and fungi, glycine => heme (M00868)
  Lipoic acid biosynthesis, plants and bacteria, octanoyl-ACP => dihydrolipoyl-E2/H (M00881)
  Molybdenum cofactor biosynthesis, GTP => molybdenum cofactor (M00880)
